585528.11 (emmamglass/bacterialvaginosis_interactions): Alanine, aspartate and glutamate metabolism
Organism: Gardnerella vaginalis ATCC 14018 = JCM 11026
9 reactions and 13 genes.
The model file names no subsystems; reactions are grouped by the subsystem or pathway that their identifiers have in BiGG, VMH, KEGG or MetaCyc, so a group may be only a fragment of its pathway.
Gene identifiers with a prefix, such as gvg:HMPREF0421_20588, appear to be sequence matches in KEGG and can belong to other species.

- Citrulline + ATP + L-Aspartate → L-Argininosuccinate + PPi + AMP + 2 H+ in the cytosol. ARGSS (EC 6.3.4.5), encoded by gvg:HMPREF0421_20588.
- L-Argininosuccinate ⇌ L-Arginine + Fumarate in the cytosol. 2-(Nomega-L-arginino)succinate arginine-lyase (fumarate-forming) (EC 4.3.2.1), encoded by gvg:HMPREF0421_20589.
- L-Aspartate + 2-Oxoglutarate ⇌ Oxaloacetate + L-Glutamate in the cytosol. 2-oxoglutarate-glutamate aminotransferase (EC 2.6.1.1), encoded by gvg:HMPREF0421_20325.
- L-Glutamine + D-fructose-6-phosphate ⇌ L-Glutamate + D-Glucosamine phosphate in the cytosol. Glucosamine--Fructose-6-Phosphate Aminotransferase (Isomerizing) (EC 2.6.1.16), encoded by gvg:HMPREF0421_20924.
- ATP + NH3 + L-Glutamate → ADP + Phosphate + L-Glutamine + H+ in the cytosol. Glutamate-Ammonia Ligase (EC 6.3.1.2), encoded by gvg:HMPREF0421_20432 or gvg:HMPREF0421_20521.
- H2O + L-Glutamine → NH3 + L-Glutamate in the cytosol. GLUN (EC 3.5.1.2, 3.5.1.38, 6.3.5.4), encoded by gvg:HMPREF0421_20757 or haxi:HAALTHF_04080n or gvg:HMPREF0421_20758.
- 2-Oxoglutarate + L-Alanine ⇌ Pyruvate + L-Glutamate in the cytosol. ALT (EC 2.6.1.2), encoded by gvg:HMPREF0421_20798 or gvg:HMPREF0421_20226.
- NADP + 2 L-Glutamate ⇌ NADPH + 2-Oxoglutarate + L-Glutamine + H+ in the cytosol. GOGAT (EC 1.4.1.13), encoded by dps:DP0632 or pho:PH0876.
- H2O + NADP + L-Glutamate ⇌ NADPH + NH3 + 2-Oxoglutarate + H+ in the cytosol. Glutamate Dehydrogenase 2 (EC 1.4.1.3, 1.4.1.4), encoded by dps:DP0632 or pho:PH0876.

Genes: gvg:HMPREF0421_20325, gvg:HMPREF0421_20588, gvg:HMPREF0421_20924, gvg:HMPREF0421_20432, gvg:HMPREF0421_20521, gvg:HMPREF0421_20757, haxi:HAALTHF_04080n, gvg:HMPREF0421_20758, gvg:HMPREF0421_20798, gvg:HMPREF0421_20226, gvg:HMPREF0421_20589, dps:DP0632, pho:PH0876